1951596.0 (lanl/friendlyNets): One carbon pool by folate
Organism: Clostridiales bacterium UBA643
7 reactions and 6 genes.
The model file names no subsystems; reactions are grouped by the subsystem or pathway that their identifiers have in BiGG, VMH, KEGG or MetaCyc, so a group may be only a fragment of its pathway.

1. 5-methyltetrahydrofolate:NADP+ oxidoreductase (rxn00910_c0), EC 1.5.1.20
   5-Methyltetrahydrofolate + NADP <=> 5-10-Methylenetetrahydrofolate + NADPH + H+  (cytosol)
   Genes: NLM07451.1

2. Formate:tetrahydrofolate ligase (ADP-forming) (rxn00690_c0), EC 6.3.4.3
   Formate + ATP + Tetrahydrofolate => ADP + Phosphate + 10-Formyltetrahydrofolate  (cytosol)
   Genes: NLM07616.1

3. rxn03005 (rxn03005_c0), EC 2.1.2.2
   N-Formyl-GAR + 2 H+ + Tetrahydrofolate <=> GAR + H2O + 5-10-Methenyltetrahydrofolate  (cytosol)
   Genes: NLM07331.1

4. 5-Formiminotetrahydrofolate ammonia-lyase (cyclizing) (rxn01654_c0), EC 4.3.1.4
   5-10-Methenyltetrahydrofolate + NH3 => 5-Formiminotetrahydrofolate + 2 H+  (cytosol)
   Genes: NLM08409.1

5. S-Aminomethyldihydrolipoylprotein:(6S)-tetrahydrofolate aminomethyltransferase (ammonia-forming) (rxn01652_c0), EC 2.1.2.10
   H2O + 5-10-Methenyltetrahydrofolate <=> 5-Formyltetrahydrofolate + H+  (cytosol)
   Genes: NLM08442.1

6. 5,6,7,8-Tetrahydrofolate:NADP+ oxidoreductase (rxn00686_c0), EC 1.5.1.3
   NADP + Tetrahydrofolate <=> NADPH + H+ + Dihydrofolate  (cytosol)
   Genes: NLM07982.1

7. Dihydrofolate:NADP+ oxidoreductase (rxn01602_c0), EC 1.5.1.3
   Dihydrofolate + NADP <=> Folate + NADPH + H+  (cytosol)
   Genes: NLM07982.1